# Naphthalene degradation - Listeria monocytogenes serotype 4b LL195
KEGG pathway lmog00626
Organism: Listeria monocytogenes serotype 4b LL195 (Prokaryotes > Bacteria > Bacilli > Listeria)
The steps and any description are KEGG's general ones. This genome's genes are matched to them by orthology.
Class: Metabolism > Xenobiotics biodegradation and metabolism

Reactions
1-Hydroxymethylnaphthalene => 1-Naphthaldehyde. 1-Hydroxymethylnaphthalene + NAD+ <=> 1-Naphthaldehyde + NADH + H+ (R06917, EC 1.1.1.1). Catalysed by acetaldehyde dehydrogenase / alcohol dehydrogenase: ADH2 (BN389_16580).
(2-Naphthyl)methanol => 2-Naphthaldehyde. (2-Naphthyl)methanol + NAD+ <=> 2-Naphthaldehyde + NADH + H+ (R06927, EC 1.1.1.1). Catalysed by acetaldehyde dehydrogenase / alcohol dehydrogenase: ADH2.
